45067.5 (emmamglass/PATHGENN): Phenylpropanoid biosynthesis
Organism: Legionella lansingensis
3 reactions and 2 genes.
The model file names no subsystems; reactions are grouped by the subsystem or pathway that their identifiers have in BiGG, VMH, KEGG or MetaCyc, so a group may be only a fragment of its pathway.
The model names genes by KEGG entries, such as npu:Npun_R3683. These are probably homologs, not this organism's own genes.

reaction | equation | compartment | EC | gene rule | PMID
rxn33703_c: S-Adenosyl-L-Methionine:Caffeoyl-Coa 3-O-Methyltransferase | 5-Hydroxyferuloyl-CoA + S-Adenosyl-L-methionine <-> Sinapoyl-CoA + S-Adenosyl-homocysteine + H+ | cytosol | 2.1.1.104 | npu:Npun_R3683 | -
rxn02118_c: phenylacrylic acid decarboxylase | 4-Coumarate + H+ -> 4-Vinylphenol + CO2 | cytosol | 4.1.1.- | llg:44548918_01907 | -
rxn02415_c: rxn02415 | Caffeate + H+ -> 3,4-Dihydroxystyrene + CO2 | cytosol | 4.1.1.- | llg:44548918_01907 | -

Genes: npu:Npun_R3683, llg:44548918_01907